One subsystem of Path2Models BMID000000141854, a genome-scale metabolic model of Bacillus anthracis (strain A0248): 10 reactions and 9 genes.
The model assigns no subsystems; reactions are grouped by the KEGG pathway of their KEGG reaction, so a group may be only a fragment of its pathway. Arrows are two-way because the pipeline did not curate directions.

- acetate + L-cysteine zwitterion ⇌ O-acetyl-L-serine zwitterion + hydrogen sulfide in the intracellular. O3-acetyl-L-serine:hydrogen-sulfide 2-amino-2-carboxyethyltransferase (EC 2.5.1.47, 2.5.1.49, 2.5.1.65, 4.2.99.8), encoded by BAA_0080 or BAA_1902 or BAA_4621.
- CoA + O-acetyl-L-serine zwitterion ⇌ acetyl-CoA(4-) + L-serine in the intracellular. acetyl-CoA:L-serine O-acetyltransferase (EC 2.3.1.30), encoded by BAA_0104.
- O-succinyl-L-homoserinate(1-) + hydrogen sulfide ⇌ homocysteine zwitterion + succinate(2-) in the intracellular. O4-succinyl-L-homoserine:hydrogen sulfide S-(3-amino-3-carboxypropyl)transferase (EC 2.5.1.-, 2.5.1.48, 4.2.99.9), encoded by BAA_4499.
- CoA + O-succinyl-L-homoserinate(1-) ⇌ L-homoserine zwitterion + succinyl-CoA(5-) in the intracellular. Succinyl-CoA:L-homoserine O-succinyltransferase (EC 2.3.1.46), encoded by BAA_5682.
- H(+) + thioredoxin disulfide + adenosine 3',5'-bisphosphate + HSO(3)(-) ⇌ thioredoxin + 3'-phosphoadenosine-5'-phosphosulfate in the intracellular. adenosine 3',5'-bisphosphate,sulfite:oxidized-thioredoxin oxidoreductase (3'-phosphoadenosine-5'-phosphosulfate -forming) (EC 1.8.4.8), encoded by BAA_1510.
- H(+) + 3'-phosphoadenosine-5'-phosphosulfate + ADP ⇌ adenosine 5'-phosphosulfate + ATP in the intracellular. ATP:adenylylsulfate 3'-phosphotransferase (EC 2.7.1.25), encoded by BAA_1512.
- H(+) + ATP + sulfate ⇌ diphosphate(3-) + adenosine 5'-phosphosulfate in the intracellular. ATP:sulfate adenylyltransferase (EC 2.7.7.4), encoded by BAA_1511.
- H2O + 3'-phosphoadenosine-5'-phosphosulfate ⇌ adenosine 5'-phosphosulfate + phosphate in the intracellular. 3'-Phospho-5'-adenylyl sulfate 3'-phosphohydrolase (EC 3.1.3.7), encoded by BAA_1512.
- H(+) + sulfate + ADP ⇌ adenosine 5'-phosphosulfate + phosphate in the intracellular. ADP:sulfate adenylyltransferase (EC 2.7.7.5), encoded by BAA_1511.
- H2O + adenosine 5'-phosphosulfate ⇌ 2 H(+) + AMP + sulfate in the intracellular. Adenylylsulfate sulfohydrolase (EC 3.6.2.1), encoded by BAA_1511.

Genes: BAA_1511, BAA_1512, BAA_4499, BAA_0080, BAA_1902, BAA_4621, BAA_0104, BAA_5682, BAA_1510

Subsystem: Sulfur metabolism